AGORA2 Staphylococcus aureus subsp aureus 333, a genome-scale metabolic model of Staphylococcus aureus subsp aureus 333: subsystems with one or two reactions

Polycyclic aromatic hydrocarbon degradation
1. Salicylate hydroxylase (EC 1.14.13.1)
   1-Hydroxy-2-naphthoate + 2 proton + Nicotinamide adenine dinucleotide - reduced + O2 -> 1,2-Naphthalenediol + Carbon dioxide + Water + Nicotinamide adenine dinucleotide  (cytosol)
   Genes: B704_RS0104830
2. salicylate,NADH:oxygen oxidoreductase (1-hydroxylating, decarboxylating), EC 1.14.13.1
   proton + Nicotinamide adenine dinucleotide - reduced + O2 + Salicylic acid, o-Hydroxybenzoic acid -> Catechol + Carbon dioxide + Water + Nicotinamide adenine dinucleotide  (cytosol)
   Genes: B704_RS0104830

Benzoate degradation
1. 4-oxalocrotonate tautomerase, EC 5.3.2.6
   2-Hydroxymuconate <-> 4-Oxalocrotonate  (cytosol)
   Genes: B704_RS0103710

Vitamin B6 metabolism
1. 4-Hydroxy-L-threonine synthase, EC 4.2.3.1
   Water + O-Phospho-4-hydroxy-L-threonine -> 4-Hydroxy-L-threonine + hydrogenphosphate  (cytosol)
   Genes: B704_RS0103515
2. Pyridoxine biosynthesis glutamine amidotransferase, EC 2.4.2.-
   Glyceraldehyde 3-phosphate + L-glutamine + D-ribulose 5-phosphate(2-) -> L-glutamate + 3 Water + proton + hydrogenphosphate + Pyridoxal 5-phosphate  (cytosol)
   Genes: B704_RS0110935 or B704_RS0110930

Aminobenzoate degradation
1. 4-Nitrophenyl phosphate phosphohydrolase, EC 3.1.3.1, 3.1.3.2, 3.1.3.41
   4-nitrophenyl phosphate(2-) + Water -> proton + hydrogenphosphate + 4-Hydroxynitrobenzene, p-Nitrophenol  (cytosol)
   Genes: B704_RS0100345
2. Acylamide aminohydrolase, EC 3.5.1.4
   Benzamide + Water -> benzoate + Ammonium  (cytosol)
   Genes: B704_RS0113140

Methane metabolism
1. D-arabino-3-Hexulose 6-phosphate formaldehyde-lyase, EC 4.1.2.43
   formaldehyde + D-ribulose 5-phosphate(2-) <-> D-arabino-6-Phospho-hex-3-ulose  (cytosol)
   Genes: B704_RS0108165
2. 6-phospho-3-hexuloisomerase, EC 5.3.1.27
   D-arabino-6-Phospho-hex-3-ulose <-> D-Fructose 6-phosphate  (cytosol)
   Genes: B704_RS0108170

Oxidative phosphorylation
1. Cytochrome Cbb3 oxidase (Ubiquinol), EC 1.10.3.10
   4 proton [cytosol] + 0.5 O2 [cytosol] + Ubiquinol-8 [cytosol] -> Water [cytosol] + 4 proton [extracellular space] + Ubiquinone-8 [cytosol]
   Genes: 1221452.3.378_10.peg or 1221452.3.379_9.peg or 1221452.3.380_11.peg or 1221452.3.381_12.peg
2. Inorganic Diphosphatase, EC 3.6.1.1
   Water + Diphosphate -> proton + 2 hydrogenphosphate  (cytosol)
   Genes: B704_RS0112445

tRNA Charging
1. glutamyl-tRNA reductase, EC 1.2.1.70
   L-Glutamyl-tRNA(Glu) + proton + Nicotinamide adenine dinucleotide phosphate - reduced -> L-Glutamate 1-semialdehyde + Nicotinamide adenine dinucleotide phosphate + tRNA (Glu)  (cytosol)
   Genes: B704_RS0106530
2. Glutamyl-tRNA synthetase, EC 6.1.1.17
   ATP + L-glutamate + tRNA (Glu) -> AMP + L-Glutamyl-tRNA(Glu) + Diphosphate  (cytosol)
   Genes: B704_RS0110980

Miscellaneous
1. Carboxylic Acid Dissociation, EC 4.2.1.1
   Carbon dioxide + Water <-> proton + Bicarbonate  (cytosol)

Selenoamino acid metabolism
1. Cystathionine Gamma-Lyase, EC 4.4.1.1
   Water + selenomethionine <-> 2-Oxobutanoate + Methaneselenol + Ammonium  (cytosol)
   Genes: 1221452.3.1596.peg

Biosynthesis of siderophore group nonribosomal peptides
1. isochorismatase, EC 3.3.2.1
   Water + Isochorismate -> 2,3-Dihydro-2,3-dihydroxybenzoate + Pyruvate  (cytosol)
   Genes: B704_RS0100245

Nitrogen metabolism
1. nitric oxide dioxygenase, EC 1.14.12.17
   Nicotinamide adenine dinucleotide - reduced + 2 Nitric oxide + 2 O2 -> proton + Nicotinamide adenine dinucleotide + 2 Nitrate  (cytosol)
   Genes: 1221452.3.1842_87.peg
2. nitric oxide dioxygenase, EC 1.14.12.17
   Nicotinamide adenine dinucleotide phosphate - reduced + 2 Nitric oxide + 2 O2 -> proton + Nicotinamide adenine dinucleotide phosphate + 2 Nitrate  (cytosol)
   Genes: 1221452.3.1842_87.peg

Lipoate metabolism
1. RE1944, EC 2.3.1.65
   ATP + Lipoate <-> lipoyl-AMP(1-) + Diphosphate  (cytosol)
   Genes: B704_RS0109510 or B704_RS0101860

Sulfur metabolism
1. sulfite reductase (NADPH2), EC 1.8.1.2
   5 proton + 3 Nicotinamide adenine dinucleotide phosphate - reduced + Sulfite -> 3 Water + Hydrogen sulfide + 3 Nicotinamide adenine dinucleotide phosphate  (cytosol)
   Genes: 1221452.3.76_15.peg
2. Thioredoxin reductase (EC 1.8.1.9)
   proton + Nicotinamide adenine dinucleotide phosphate - reduced + Oxidized thioredoxin <-> Nicotinamide adenine dinucleotide phosphate + Reduced thioredoxin  (cytosol)
   Genes: B704_RS0107885 or B704_RS0105170 or B704_RS0106165

Others
1. Peptide-methionine thioredoxin-disulfide S-oxidoreductase
   Water + Peptide-L-methionine + Oxidized thioredoxin <-> Peptide-L-methionine (R)-S-oxide + Reduced thioredoxin  (cytosol)
   Genes: B704_RS0104040